One subsystem of BC01_53 (blhansen/GEM_method_review), a genome-scale metabolic model of an organism or community that the file does not name: 6 reactions and 26 genes.
The model file names no subsystems; reactions are grouped by the subsystem or pathway that their identifiers have in BiGG, VMH, KEGG or MetaCyc, so a group may be only a fragment of its pathway.

reaction | equation | compartment | EC | gene rule | PMID
acetyl-CoA synthetase | acetate + ATP(4-) + coenzyme A(4-) -> acetyl-CoA(4-) + AMP(2-) + diphosphate(3-) | mitochondrion | 6.2.1.1 | HGNC:16091 | -
acetol monooxygenase | hydroxyacetone + proton + NADPH(4-) + dioxygen -> 2 water + methylglyoxal + NADP(3-) | cytoplasm | - | HGNC:2631 | -
alcohol dehydrogenase (L-lactaldehyde) | (S)-lactaldehyde + NAD(1-) -> proton + methylglyoxal + NADH(2-) | cytoplasm | 1.1.1.21, 1.1.1.6, 1.1.1.78 | HGNC:16354 or (HGNC:249 and HGNC:250) or (HGNC:249 and HGNC:251) or HGNC:249 or (HGNC:250 and HGNC:251) or HGNC:250 or HGNC:251 or HGNC:252 or HGNC:253 or HGNC:255 or HGNC:256 or HGNC:28697 | -
aldose reductase (acetol) | hydroxyacetone + proton + NADPH(4-) -> (S)-propane-1,2-diol + NADP(3-) | cytoplasm | - | HGNC:380 or HGNC:381 or HGNC:389 | -
lactaldehyde dehydrogenase | water + (R)-lactaldehyde + NAD(1-) -> 2 proton + (R)-lactate + NADH(2-) | cytoplasm | 1.2.1.23, 1.2.1.3 | HGNC:15472 or HGNC:402 or HGNC:403 or HGNC:405 or HGNC:409 or HGNC:410 or HGNC:411 or HGNC:412 or HGNC:877 | -
L-lactate dehydrogenase | (S)-lactate + NAD(1-) <-> proton + NADH(2-) + pyruvate | mitochondrion | 1.1.1.27 | HGNC:19708 or HGNC:6535 or HGNC:6541 | -

Genes: HGNC:16091, HGNC:2631, HGNC:16354, HGNC:249, HGNC:250, HGNC:251, HGNC:252, HGNC:253, HGNC:255, HGNC:256, HGNC:28697, HGNC:380, HGNC:381, HGNC:389, HGNC:15472, HGNC:402, HGNC:403, HGNC:405, HGNC:409, HGNC:410, HGNC:411, HGNC:412, HGNC:877, HGNC:19708, HGNC:6535, HGNC:6541

Subsystem: Pyruvate metabolism